# De Novo Triacylglycerol Biosynthesis TG(21:0/21:0/22:0) (SMP0101099, PW102139)

Organism: Mus musculus
Category: Metabolic

## Summary
A triglyceride (TG, triacylglycerol, TAG, or triacylglyceride) is an ester derived from glycerol and three fatty acids. Triglycerides are the main constituents of body fat in humans and other animals, as well as vegetable fat. They are also present in the blood to enable the bidirectional transference of adipose fat and blood glucose from the liver, and are a major component of human skin oils (Wikipedia). De novo biosynthesis of triglycerides is also known as the phosphatidic acid pathway, and it is mainly associated with the liver and adipose tissue. All membrane-localized enzymes are coloured dark green in the image. First, dihydroxyacetone phosphate (or glycerone phosphate) from glycolysis is used by the cytosolic enzyme glycerol-3-phosphate dehydrogenase [NAD(+)] to synthesize sn-glycerol 3-phosphate. Second, the mitochondrial outer membrane enzyme glycerol-3-phosphate acyltransferase esterifies an acyl-group to the sn-1 position of sn-glycerol 3-phosphate to form 1-acyl-sn-glycerol 3-phosphate (lysophosphatidic acid or LPA). The next three steps are localized to the endoplasmic reticulum membrane. The enzyme 1-acyl-sn-glycerol-3-phosphate acyltransferase converts LPA into phosphatidic acid (1,2-diacyl-sn-glycerol 3-phosphate) by esterifying an acyl-group to the sn-2 position of the glycerol backbone. Next, magnesium-dependent phosphatidate phosphatase catalyzes the conversion of phosphatidic acid into diacylglycerol. Last, the enzyme diacylglycerol O-acyltransferase synthesizes triacylglycerol from diacylglycerol and a fatty acyl-CoA.

## Steps
1. NADH + Dihydroxyacetone phosphate + Hydrogen Ion => NAD + Glycerol 3-phosphate; catalysed by Glycerol-3-phosphate dehydrogenase [NAD(+)], cytoplasmic (Gpd1)
2. Heneicosanoyl-CoA + Glycerol 3-phosphate => Coenzyme A + LPA(21:0/0:0); catalysed by Glycerol-3-phosphate acyltransferase 1, mitochondrial (Gpam)
3. Transport: LPA(21:0/0:0) [Mitochondrial Outer Membrane] => LPA(21:0/0:0) [Endoplasmic Reticulum Membrane]
4. Heneicosanoyl-CoA + LPA(21:0/0:0) => Coenzyme A + PA(21:0/21:0); catalysed by 1-acyl-sn-glycerol-3-phosphate acyltransferase beta (Agpat2)
5. Water + PA(21:0/21:0) => Phosphate + DG(21:0/21:0/0:0); catalysed by Phosphatidate phosphatase LPIN1 (Lpin1)
6. Docosanoyl-CoA + DG(21:0/21:0/0:0) => Coenzyme A + TG(21:0/21:0/22:0); catalysed by Diacylglycerol O-acyltransferase 1 (Dgat1)

## Linked pathways
Glycolysis via Dihydroxyacetone phosphate

## Proteins
Diacylglycerol O-acyltransferase 1 (Dgat1, Q9Z2A7); Glycerol-3-phosphate acyltransferase 1, mitochondrial (Gpam, Q61586); Phosphatidate phosphatase LPIN1 (Lpin1, Q91ZP3); 1-acyl-sn-glycerol-3-phosphate acyltransferase beta (Agpat2, Q8K3K7); Glycerol-3-phosphate dehydrogenase [NAD(+)], cytoplasmic (Gpd1, P13707)

## Metabolites
Coenzyme A; DG(21:0/21:0/0:0); Dihydroxyacetone phosphate; Docosanoyl-CoA; Glycerol 3-phosphate; Heneicosanoyl-CoA; Hydrogen Ion; LPA(21:0/0:0); NAD; NADH; PA(21:0/21:0); Phosphate; TG(21:0/21:0/22:0); Water